L-arginine degradation VI (arginase 2 pathway) in an organism or community that the file does not name
Subsystem of ER (cumbof/muODE), a genome-scale metabolic model of an organism or community that the file does not name. It holds 6 reactions and 1 gene.

1. trans-4-Hydroxy-L-proline:NAD+ 5-oxidoreductase, EC 1.5.1.2
   NAD + trans-4-Hydroxy-L-proline => 2 H+ + NADH + 3-Hydroxy-L-1-pyrroline-5-carboxylate  (cytosol)
   Genes: CP001107_1_1025

2. trans-4-Hydroxy-L-proline:NADP+ 5-oxidoreductase, EC 1.5.1.2
   NADP + trans-4-Hydroxy-L-proline => 2 H+ + NADPH + 3-Hydroxy-L-1-pyrroline-5-carboxylate  (cytosol)
   Genes: CP001107_1_1025

3. L-glutamate 5-semialdehyde dehydratase (spontaneous)
   L-Glutamate5-semialdehyde => H2O + H+ + 1-Pyrroline-5-carboxylate  (cytosol)

4. L-Proline:NAD+ 5-oxidoreductase, EC 1.5.1.2
   2 H+ + NADH + 1-Pyrroline-5-carboxylate => NAD + L-Proline  (cytosol)
   Genes: CP001107_1_1025

5. proline oxidase, EC 1.5.1.2
   L-Proline + Ubiquinone-8 => H+ + 1-Pyrroline-5-carboxylate + Ubiquinol-8  (cytosol)
   Genes: CP001107_1_1025

6. L-Proline:NADP+ 5-oxidoreductase, EC 1.5.1.2
   2 H+ + NADPH + 1-Pyrroline-5-carboxylate => NADP + L-Proline  (cytosol)
   Genes: CP001107_1_1025